One subsystem of blankName (saracardoso/Metabolic_Models), a genome-scale metabolic model of Homo sapiens: 7 reactions and 18 genes.

- acetoacetate + ATP + CoA → acetoacetyl-CoA + AMP + PPi in the cytosol. MAR01436 (EC 6.2.1.16), encoded by AACS. PMID 4073493.
- acetoacetyl-CoA + CoA ⇌ 2 acetyl-CoA in the cytosol. MAR01434 (EC 2.3.1.9), encoded by ACAT2. PMID 10064897, 10806397, 1121274, 11330060, 15733928, 1679347, 16927236, 17236799, 1735445, 1979337, 3194209, 6131897, 6378901, 7911016, 8241273.
- butyryl-CoA + FAD → crotonyl-CoA + FADH2 in the mitochondria. MAR03163 (EC 1.3.99.3), encoded by ACAD10 or ACADM or ACADS or ACAD8 or ACAD9 or ACADSB or ACAD11. PMID 13295225, 3597357.
- (R)-3-hydroxybutanoyl-CoA ⇌ crotonyl-CoA + H2O in the mitochondria. MAR07709 (EC 4.2.1.55), encoded by ECHDC2.
- (R)-3-hydroxybutanoate + NAD+ ⇌ acetoacetate + H+ + NADH in the mitochondria. MAR04461 (EC 1.1.1.30), encoded by BDH1 or BDH2. PMID 1639787, 3355176, 3705199, 475768, 719045, 7686368, 8608144, 8679568.
- acetoacetyl-CoA + acetyl-CoA + H2O → CoA + H+ + HMG-CoA in the peroxisome. MAR04604 (EC 2.3.3.10), encoded by HMGCS1. PMID 11087424, 11108725, 1358203, 7893153.
- 2-hydroxybutyrate + NAD+ ⇌ 2-oxobutyrate + H+ + NADH in the cytosol. MAR05351 (EC 1.1.1.27), encoded by LDHB or UEVLD or LDHC or LDHAL6A or LDHAL6B.

Genes: ACAT2, AACS, ACAD10, ACADM, ACADS, ACAD8, ACAD9, ACADSB, ACAD11, BDH1, BDH2, HMGCS1, LDHB, UEVLD, LDHC, LDHAL6A, LDHAL6B, ECHDC2

Subsystem: Butanoate metabolism